eciCHO3595_unblocked (LewisLabUCSD/iCHO3K): Sphingolipid metabolism
Organism: an organism or community that the file does not name
128 reactions and 128 genes.
The model file names no subsystems; reactions are grouped by the subsystem or pathway that their identifiers have in BiGG, VMH, KEGG or MetaCyc, so a group may be only a fragment of its pathway.

reaction | equation | compartment | EC | gene rule | PMID
UDP-GlcNAc:betaGal beta-1,3-N-acetylglucosaminyltransferase 3, Golgi apparatus | udpgalactose + d-galactosyl-n-acylsphingosine -> H+ + udp c9h11n2o12p2 + digalactosylceramide | Golgi apparatus | - | G_100770462 | -
Galactosylceramide sulfotransferase | digalactosylceramide + 3'-phosphoadenosine 5'-phosphosulfate; (2r,3s,4r,5r)-5-(6-amino-9h-purin-9-yl)-4-hydroxy-2-({[(sulfonatooxy)phosphinato]oxy}methyl)oxolan-3-yl phosphate -> H+ + adenosine 3',5'-bismonophosphate + digalactosylceramidesulfate | Golgi apparatus | 2.8.2.11 | G_100756367 or G_100755837 | -
Beta-Galactosidase, Lysosomal | h2o + ganglioside gm1 -> d-galactose + n-acetyl-beta-d-galactosaminyl-(1->4)-[alpha-n-acetylneuraminosyl-(2->3)]-beta-d-galactosyl-beta-d-glucosyl-(1<->1)-ceramide anion | lysosome | - | (G_100772055 and G_100767446 and G_100753973 and G_100689373 and G_100760327) or (G_100772055 and G_100767446 and G_100753973 and G_100689373 and G_100759507) or (G_100772055 and G_100767446 and G_100760327) or (G_100772055 and G_100767446 and G_100759507) | -
Hexosaminidase A, Lysosomal | h2o + n-acetyl-beta-d-galactosaminyl-(1->4)-[alpha-n-acetylneuraminosyl-(2->3)]-beta-d-galactosyl-beta-d-glucosyl-(1<->1)-ceramide anion -> n-acetyl-d-galactosamine + alpha-n-acetylneuraminosyl-(2->3)-beta-d-galactosyl-(1->4)-beta-d-glucosylceramide(1-); gm3 | lysosome | - | G_100750552 and (G_100756951 or G_100756663 or G_100766960) and G_100759507 | -
Sialidase, Lysosomal (Neu1) | h2o + alpha-n-acetylneuraminosyl-(2->3)-beta-d-galactosyl-(1->4)-beta-d-glucosylceramide(1-); gm3 -> n-acetylneuraminate + galactosyl glucosyl ceramide | lysosome | - | G_100767446 and G_100689373 and G_100772055 and G_100753973 | -
Beta-galactosidase | h2o + galactosyl glucosyl ceramide -> d-galactose + d-glucosyl-n-acylsphingosine | lysosome | - | (G_100753973 and G_100767446 and G_100772055) or (G_100767446 and G_100772055) | -
Glucosylceramidase | h2o + d-glucosyl-n-acylsphingosine -> d-glucose + n-acylsphingosine | lysosome | - | G_100756635 | -
N-acylsphingosine amidohydrolase | h2o + n-acylsphingosine -> rtotal c + sphingosine cytosol | lysosome | - | G_100771068 | -
Beta-Galactosidase, Lysosomal | h2o + gibberellin a1(1-) -> d-galactose + gibberellin a2 | lysosome | - | (G_100772055 and G_100767446 and G_100753973 and G_100689373 and G_100760327) or (G_100772055 and G_100767446 and G_100753973 and G_100689373 and G_100759507) or (G_100772055 and G_100767446 and G_100760327) or (G_100772055 and G_100767446 and G_100759507) | -
Hexosaminidase A;Lysosomal Or Hexosaminidase B;Lysosomal | h2o + gibberellin a2 -> n-acetyl-d-galactosamine + galactosyl glucosyl ceramide | lysosome | - | G_100750552 and (G_100756951 or G_100756663 or G_100766960) and G_100759507 | -
Alpha-Galactosidase, Lysosomal | h2o + trihexosyl ceramide -> d-galactose + galactosyl glucosyl ceramide | lysosome | - | G_100752709 and G_100760327 | -
phosphoethanolamine methyltransferase | s-adenosyl-l-methionine + n-methylethanolaminium phosphate(1-) <-> 2 H+ + s-adenosyl-l-homocysteine + phosphodimethylethanolamine | cytosol | 2.1.1.103 | - | -
phosphoethanolamine methyltransferase | s-adenosyl-l-methionine + phosphodimethylethanolamine <-> s-adenosyl-l-homocysteine + choline phosphate c5h13no4p | cytosol | 2.1.1.103 | - | -
Lactosylceramide 4-alpha-galactosyltransferase | galactosyl glucosyl ceramide + udpgalactose -> H+ + udp c9h11n2o12p2 + trihexosyl ceramide | cytosol | - | G_100770462 | -
Alkaline Ceramidase 1 (Acer1) Or Alkaline Ceramidase 3 (Acer3) | h2o + n-acylsphingosine -> r total + sphingosine cytosol | endoplasmic reticulum | - | G_100773997 or G_100766923 | -
Alkaline Ceramidase 2 (Acer2) Or Alkaline Ceramidase 3 (Acer3) | h2o + dihydroceramide -> r total + sphinganine | Golgi apparatus | - | G_100758912 or G_100766923 | -
Alkaline Ceramidase 3 (Acer3) Or Alkaline Ceramidase 2 (Acer2) | h2o + phytoceramide -> r total + phytosphingosine | Golgi apparatus | - | G_100766923 or G_100758912 | -
Alkaline Ceramidase 3 (Acer3) | h2o + phytoceramide -> r total + phytosphingosine | endoplasmic reticulum | - | G_100766923 | -
Arylsulfatase A | h2o + sulfatide galactocerebroside -> H+ + sulfate + d-galactosyl-n-acylsphingosine | lysosome | - | G_100754567 | -
Galactocerebrosidase | h2o + d-galactosyl-n-acylsphingosine -> d-galactose + n-acylsphingosine | lysosome | - | G_100751905 | -
UDP-GlcNac:Betagal Beta-1, 3-N-Acetylglucosaminyltransferase 3, Golgi Apparatus | udpgalactose + d-glucosyl-n-acylsphingosine -> H+ + udp c9h11n2o12p2 + galactosyl glucosyl ceramide | Golgi apparatus | - | G_100773213 | -
Lactosylceramide 4-alpha-galactosyltransferase | udpgalactose + galactosyl glucosyl ceramide -> H+ + udp c9h11n2o12p2 + trihexosyl ceramide | Golgi apparatus | - | G_100770462 | -
UDP-GlcNac:Betagal Beta-1, 3-N-Acetylglucosaminyltransferase 3, Golgi Apparatus | udpgalactose + trihexosyl ceramide -> H+ + udp c9h11n2o12p2 + gal-gal-gal-glc-cer | Golgi apparatus | - | G_100773213 | -
UDP-GlcNac:Betagal Beta-1, 3-N-Acetylglucosaminyltransferase 3, Golgi Apparatus | udpgalactose + gal-gal-gal-glc-cer -> H+ + udp c9h11n2o12p2 + gal-gal-gal-gal-glc-cer | Golgi apparatus | - | G_100773213 | -
UDP-GlcNac:Betagal Beta-1, 3-N-Acetylglucosaminyltransferase 3, Golgi Apparatus | udpgalactose + gal-gal-gal-gal-glc-cer -> H+ + udp c9h11n2o12p2 + gal-gal-gal-gal-gal-glc-cer | Golgi apparatus | - | G_100773213 | -
Beta-1,3-galactosyltransferase 3 | udp-n-acetyl-d-galactosamine + trihexosyl ceramide -> H+ + udp c9h11n2o12p2 + globoside | Golgi apparatus | - | G_100756438 | -
UDP-GlcNAc:betaGal beta-1,3-N-acetylglucosaminyltransferase 3, Golgi apparatus | n-acetyl-d-galactosamine + globoside -> h2o + beta galnac globoside | Golgi apparatus | - | G_100773213 | -
Beta-1,3-galactosyltransferase 5 | udpgalactose + globoside -> H+ + udp c9h11n2o12p2 + galactosylgloboside | Golgi apparatus | - | G_100755714 | -
UDP-GlcNAc:betaGal beta-1,3-N-acetylglucosaminyltransferase 3, Golgi apparatus | udp-n-acetyl-d-glucosamine + galactosylgloboside -> H+ + udp c9h11n2o12p2 + glcnac-gal globoside | Golgi apparatus | - | G_100774815 or G_100760161 or G_100764057 | -
UDP-GlcNAc:betaGal beta-1,3-N-acetylglucosaminyltransferase 3, Golgi apparatus | udpgalactose + glcnac-gal globoside -> H+ + udp c9h11n2o12p2 + gal-glcnac-gal globoside | Golgi apparatus | - | G_100689430 or G_100689434 or G_100689346 or G_100689435 | -
Galactoside 2-alpha-L-fucosyltransferase 1 | gdp-l-fucose + galactosylgloboside -> H+ + gdp c10h12n5o11p2 + fucosyl galactosylgloboside | Golgi apparatus | - | G_100757047 or G_100751185 or G_100760260 or G_100758336 | -
Beta-galactoside alpha-2,3-sialyltransferase, Golgi apparatus | cmp-n-acetylneuraminate + galactosylgloboside -> H+ + cmp c9h12n3o8p + sialyl galactosylgloboside | Golgi apparatus | - | G_100767717 | -
Alpha-N-acetylgalactosaminide alpha-2,6-sialyltransferase 2 | cmp-n-acetylneuraminate + sialyl galactosylgloboside -> H+ + cmp c9h12n3o8p + sialyl (1,3) sialyl (2,6) galactosylgloboside | Golgi apparatus | - | G_113836690 | -
Alpha-N-acetylgalactosaminide alpha-2,6-sialyltransferase 2 | cmp-n-acetylneuraminate + sialyl galactosylgloboside -> H+ + cmp c9h12n3o8p + sialyl (2,3) sialyl (2,6) galactosylgloboside | Golgi apparatus | - | G_113836690 | -
Beta-galactoside alpha-2,3-sialyltransferase | cmp-n-acetylneuraminate + sialyl galactosylgloboside -> H+ + cmp c9h12n3o8p + disialyl galactosylgloboside | Golgi apparatus | - | G_100768920 | -
globoside alpha-1,3-N-acetylgalactosaminyltransferase 1 | udp-n-acetyl-d-galactosamine + globoside -> H+ + udp c9h11n2o12p2 + alpha galnac globoside | Golgi apparatus | - | G_100771256 | -
Beta-1,4 N-acetylgalactosaminyltransferase | udp-n-acetyl-d-galactosamine + galactosyl glucosyl ceramide -> H+ + udp c9h11n2o12p2 + gibberellin a2 | Golgi apparatus | - | G_100764682 | -
Beta-1,3-galactosyltransferase 4 | udpgalactose + gibberellin a2 -> H+ + udp c9h11n2o12p2 + gibberellin a1(1-) | Golgi apparatus | - | G_100751197 | -
CMP-N-acetylneuraminate-beta-galactosamide-alpha-2,3-sialyltransferase, Golgi apparatus | cmp-n-acetylneuraminate + gibberellin a1(1-) -> H+ + cmp c9h12n3o8p + gm1b | Golgi apparatus | - | G_100767717 | -
Alpha-N-acetylgalactosaminide alpha-2,6-sialyltransferase 3 | cmp-n-acetylneuraminate + gm1b -> H+ + cmp c9h12n3o8p + n-acetylneuraminosyl-d-galactosyl-n-acetyl-d-galactosaminyl-(n-acetylneuraminosyl)-d-galactosyl-d-glucosylceramide dianion | Golgi apparatus | - | G_100762285 or G_100757138 or G_100759381 or G_100759065 | -
Alpha-N-acetylgalactosaminide alpha-2,6-sialyltransferase 2 | cmp-n-acetylneuraminate + n-acetylneuraminosyl-d-galactosyl-n-acetyl-d-galactosaminyl-(n-acetylneuraminosyl)-d-galactosyl-d-glucosylceramide dianion -> H+ + cmp c9h12n3o8p + gt1aalpha | Golgi apparatus | - | G_113836690 | -
Alpha-N-acetylgalactosaminide alpha-2,6-sialyltransferase 2 | cmp-n-acetylneuraminate + gt1aalpha -> H+ + cmp c9h12n3o8p + gq1balpha | Golgi apparatus | - | G_100768920 | -
Beta-galactoside alpha-2,3-sialyltransferase | cmp-n-acetylneuraminate + n-acetylneuraminosyl-d-galactosyl-n-acetyl-d-galactosaminyl-(n-acetylneuraminosyl)-d-galactosyl-d-glucosylceramide dianion -> H+ + cmp c9h12n3o8p + gt1a | Golgi apparatus | - | G_100750766 | -
Beta-galactoside alpha-2,3-sialyltransferase | cmp-n-acetylneuraminate + gm1b -> H+ + cmp c9h12n3o8p + gd1c | Golgi apparatus | - | G_100750766 | -
Alpha-N-acetylgalactosaminide alpha-2,6-sialyltransferase 2 | cmp-n-acetylneuraminate + gibberellin a2 -> H+ + cmp c9h12n3o8p + gm2alpha | Golgi apparatus | - | G_113836690 | -
UDP-GlcNAc:betaGal beta-1,3-N-acetylglucosaminyltransferase 3, Golgi apparatus | udpgalactose + gm2alpha -> H+ + udp c9h11n2o12p2 + gm1alpha | Golgi apparatus | - | G_100751197 | -
Alpha-N-acetylgalactosaminide alpha-2,6-sialyltransferase 2 | cmp-n-acetylneuraminate + gm1alpha -> H+ + cmp c9h12n3o8p + gd1beta | Golgi apparatus | - | G_113836690 | -
Lactosylceramide alpha-2,3-sialyltransferase, Golgi apparatus | galactosyl glucosyl ceramide + cmp-n-acetylneuraminate -> H+ + cmp c9h12n3o8p + alpha-n-acetylneuraminosyl-(2->3)-beta-d-galactosyl-(1->4)-beta-d-glucosylceramide(1-); gm3 | Golgi apparatus | - | G_100754838 | -
Beta-1,4 N-acetylgalactosaminyltransferase | udp-n-acetyl-d-galactosamine + alpha-n-acetylneuraminosyl-(2->3)-beta-d-galactosyl-(1->4)-beta-d-glucosylceramide(1-); gm3 -> H+ + udp c9h11n2o12p2 + n-acetyl-beta-d-galactosaminyl-(1->4)-[alpha-n-acetylneuraminosyl-(2->3)]-beta-d-galactosyl-beta-d-glucosyl-(1<->1)-ceramide anion | Golgi apparatus | - | G_100764682 | -
Beta-1,3-galactosyltransferase 4 | udpgalactose + n-acetyl-beta-d-galactosaminyl-(1->4)-[alpha-n-acetylneuraminosyl-(2->3)]-beta-d-galactosyl-beta-d-glucosyl-(1<->1)-ceramide anion -> H+ + udp c9h11n2o12p2 + ganglioside gm1 | Golgi apparatus | - | G_100751197 | -
CMP-N-acetylneuraminate-beta-galactosamide-alpha-2,3-sialyltransferase, Golgi apparatus | cmp-n-acetylneuraminate + ganglioside gm1 -> H+ + cmp c9h12n3o8p + n-acetylneuraminosyl-d-galactosyl-n-acetyl-d-galactosaminyl-(n-acetylneuraminosyl)-d-galactosyl-d-glucosylceramide dianion | Golgi apparatus | - | G_100767717 | -
Beta-galactoside alpha-2,3-sialyltransferase | cmp-n-acetylneuraminate + alpha-n-acetylneuraminosyl-(2->3)-beta-d-galactosyl-(1->4)-beta-d-glucosylceramide(1-); gm3 -> H+ + cmp c9h12n3o8p + gd3 | Golgi apparatus | - | G_100768920 | -
Beta-1,4 N-acetylgalactosaminyltransferase | udp-n-acetyl-d-galactosamine + gd3 -> H+ + udp c9h11n2o12p2 + gd2 | Golgi apparatus | - | G_100764682 | -
Beta-1,3-galactosyltransferase 4 | udpgalactose + gd2 -> H+ + udp c9h11n2o12p2 + gd1b | Golgi apparatus | - | G_100751197 | -
CMP-N-acetylneuraminate-beta-galactosamide-alpha-2,3-sialyltransferase, Golgi apparatus | cmp-n-acetylneuraminate + gd1b -> H+ + cmp c9h12n3o8p + gt1b | Golgi apparatus | - | G_100767717 | -
sialytransferase 7 ((alpha-N-acetylneuraminyl 2,3-betagalactosyl-1,3)-N-acetyl galactosaminide alpha-2,6-sialytransferase) F | cmp-n-acetylneuraminate + gt1b -> H+ + cmp c9h12n3o8p + gq1balpha | Golgi apparatus | - | G_100757138 | -
Beta-galactoside alpha-2,3-sialyltransferase | cmp-n-acetylneuraminate + gt1b -> H+ + cmp c9h12n3o8p + gq1b | Golgi apparatus | - | G_100750766 | -
Ganglioside O-acetylation | acetyl-coa + gd3 -> CoA + 9-o-acetylated gd3 | Golgi apparatus | - | G_100756415 | -
Beta-galactoside alpha-2,3-sialyltransferase | cmp-n-acetylneuraminate + gd3 -> H+ + cmp c9h12n3o8p + gt3 | Golgi apparatus | - | G_100750766 | -
Beta-1,4 N-acetylgalactosaminyltransferase | udp-n-acetyl-d-galactosamine + gt3 -> H+ + udp c9h11n2o12p2 + gt2 | Golgi apparatus | - | G_100764682 | -
Beta-1,3-galactosyltransferase 4 | udpgalactose + gt2 -> H+ + udp c9h11n2o12p2 + gt1c | Golgi apparatus | - | G_100751197 | -
Alpha-N-acetylgalactosaminide alpha-2,6-sialyltransferase 2 | cmp-n-acetylneuraminate + gt1c -> H+ + cmp c9h12n3o8p + gq1c | Golgi apparatus | - | G_100754088 or G_100767717 | -
Alpha-N-acetylgalactosaminide alpha-2,6-sialyltransferase 2 | cmp-n-acetylneuraminate + gq1c -> H+ + cmp c9h12n3o8p + gp1c | Golgi apparatus | - | G_100764454 | -
Beta-galactoside alpha-2,3-sialyltransferase | cmp-n-acetylneuraminate + gq1c -> H+ + cmp c9h12n3o8p + gp1c alpha | Golgi apparatus | - | G_100750766 | -
Ganglioside O-acetylation | acetyl-coa + gt3 -> CoA + 9-o-acetylated gt3 | Golgi apparatus | - | G_100756415 | -
Beta-Galactosidase, Lysosomal | h2o + gd1b -> d-galactose + gd2 | lysosome | - | G_100767446 | -
Hexosaminidase A, Lysosomal | h2o + gd2 -> n-acetyl-d-galactosamine + gd3 | lysosome | - | (G_100750552 and G_100756663) or G_100756951 or G_100766960 | -
Galactosylceramide sulfotransferase | d-galactosyl-n-acylsphingosine + 3'-phosphoadenosine 5'-phosphosulfate; (2r,3s,4r,5r)-5-(6-amino-9h-purin-9-yl)-4-hydroxy-2-({[(sulfonatooxy)phosphinato]oxy}methyl)oxolan-3-yl phosphate -> H+ + adenosine 3',5'-bismonophosphate + sulfatide galactocerebroside | Golgi apparatus | - | G_100756367 | -
Ganglioside O-acetylation | acetyl-coa + gd3 -> CoA + 9-o-acetylated gd3 | cytosol | - | G_100756415 | -
Ganglioside O-acetylation | acetyl-coa + gt3 -> CoA + 9-o-acetylated gt3 | cytosol | - | G_100756415 | -
galactosidase, alpha | h2o + digalactosylceramide -> d-galactose + d-galactosyl-n-acylsphingosine | lysosome | - | G_100752709 | -
N-acetylgalactosaminidase, beta- | H+ + udp c9h11n2o12p2 + beta galnac globoside -> udp-n-acetyl-d-galactosamine + globoside | lysosome | - | - | -
N-acetylgalactosaminidase, alpha- | H+ + udp c9h11n2o12p2 + alpha galnac globoside -> udp-n-acetyl-d-galactosamine + globoside | lysosome | - | G_100751670 | -
Sialidase, Cytosol (Neu2) | h2o + n-acetylneuraminosyl-d-galactosyl-n-acetyl-d-galactosaminyl-(n-acetylneuraminosyl)-d-galactosyl-d-glucosylceramide dianion -> n-acetylneuraminate + ganglioside gm1 | cytosol | - | G_100689301 | -
Sialidase, Cytosol (Neu2) | h2o + ganglioside gm1 -> n-acetylneuraminate + gibberellin a1(1-) | cytosol | - | G_100689301 | -
Sialidase, Cytosol (Neu2) | h2o + gt1b -> n-acetylneuraminate + gd1b | cytosol | - | G_100689301 | -
Sialidase, Cytosol (Neu2) | h2o + gd1b -> n-acetylneuraminate + ganglioside gm1 | cytosol | - | G_100689301 | -
Sialidase, Cytosol (Neu2) | h2o + n-acetyl-beta-d-galactosaminyl-(1->4)-[alpha-n-acetylneuraminosyl-(2->3)]-beta-d-galactosyl-beta-d-glucosyl-(1<->1)-ceramide anion -> n-acetylneuraminate + gibberellin a2 | cytosol | - | G_100689301 | -
Sialidase, Plasma Membrane (Neu3) | h2o + n-acetylneuraminosyl-d-galactosyl-n-acetyl-d-galactosaminyl-(n-acetylneuraminosyl)-d-galactosyl-d-glucosylceramide dianion -> ganglioside gm1 + n-acetylneuraminate | extracellular space | - | G_100689090 | -
Sialidase, Plasma Membrane (Neu3) | h2o + gq1b -> n-acetylneuraminate + gt1b | extracellular space | - | G_100689090 | -
Sialidase, Plasma Membrane (Neu3) | h2o + gt1b -> n-acetylneuraminate + gd1b | extracellular space | - | G_100689090 | -
Sialidase, Plasma Membrane (Neu3) | h2o + gd1b -> ganglioside gm1 + n-acetylneuraminate | extracellular space | - | G_100689090 | -
Sialidase, Plasma Membrane (Neu3) | h2o + gd2 -> n-acetyl-beta-d-galactosaminyl-(1->4)-[alpha-n-acetylneuraminosyl-(2->3)]-beta-d-galactosyl-beta-d-glucosyl-(1<->1)-ceramide anion + n-acetylneuraminate | extracellular space | - | G_100689090 | -
Hexosaminidase A, Plasma Membrane | h2o + n-acetyl-beta-d-galactosaminyl-(1->4)-[alpha-n-acetylneuraminosyl-(2->3)]-beta-d-galactosyl-beta-d-glucosyl-(1<->1)-ceramide anion -> n-acetyl-d-galactosamine + alpha-n-acetylneuraminosyl-(2->3)-beta-d-galactosyl-(1->4)-beta-d-glucosylceramide(1-); gm3 | extracellular space | - | (G_100750552 and G_100756663) or G_100756951 or (G_100766960 and G_100759507) | -
Sialidase, Plasma Membrane (Neu3) | h2o + alpha-n-acetylneuraminosyl-(2->3)-beta-d-galactosyl-(1->4)-beta-d-glucosylceramide(1-); gm3 -> galactosyl glucosyl ceramide + n-acetylneuraminate | extracellular space | - | G_100689090 | -
Beta-Galactosidase, Plasma Membrane | h2o + galactosyl glucosyl ceramide -> d-galactose + d-glucosyl-n-acylsphingosine | extracellular space | - | G_100767446 | -
Beta-Glucosidase, Plasma Membrane (Gba2) | h2o + d-glucosyl-n-acylsphingosine -> d-glucose + n-acylsphingosine | extracellular space | - | G_100772646 | -
Sphingomyelin Synthase 2 | phosphatidylcholine + n-acylsphingosine -> Diacylglycerol + sphingomyelin betaine | extracellular space | - | G_100760913 | -
sphingomyelin phosphodiesterase | h2o + sphingomyelin betaine -> H+ + n-acylsphingosine + choline phosphate c5h13no4p | extracellular space | - | G_100755684 | -
Alpha-N-Acetylneuraminate Alpha-2, 8-Sialyltransferase | alpha-n-acetylneuraminosyl-(2->3)-beta-d-galactosyl-(1->4)-beta-d-glucosylceramide(1-); gm3 + cytidine-5'-monophosphate-n-acetyl-beta-neuraminate -> H+ + cmp c9h12n3o8p + gd3 | extracellular space | - | G_100689217 | -
Sialidase, Plasma Membrane (Neu3) | h2o + gd3 -> alpha-n-acetylneuraminosyl-(2->3)-beta-d-galactosyl-(1->4)-beta-d-glucosylceramide(1-); gm3 + n-acetylneuraminate | extracellular space | - | G_100689090 | -
Sialidase, Nucleus (Neu3 Or Neu1) | h2o + n-acetylneuraminosyl-d-galactosyl-n-acetyl-d-galactosaminyl-(n-acetylneuraminosyl)-d-galactosyl-d-glucosylceramide dianion -> n-acetylneuraminate + ganglioside gm1 | nucleus | - | G_100689090 or G_100689373 | -
Sialidase, Plasma Membrane (Neu3) | h2o + gm1b -> n-acetylneuraminate + gibberellin a1(1-) | extracellular space | - | G_100689090 | -
sphingoid base-phosphate phosphatase (sphinganine 1-phosphatase), endoplasmic reticulum | h2o + sphinganine 1 phosphate c18h39no5p -> phosphate + sphinganine c18h40no2 | endoplasmic reticulum | 3.1.3, 3.1.3.-, 3.1.3.4 | G_100766871 or G_100760822 | -
sphingoid base-phosphate phosphatase (sphinganine 1-phosphatase), endoplasmic reticulum | h2o + sphingosine 1-phosphate -> phosphate + sphingosine cytosol | endoplasmic reticulum | 3.1.3.4 | G_100766871 or G_100760822 | -
serine C-palmitoyltransferase | H+ + l-serine + palmitoyl-coa (n-c16:0coa) -> co2 + CoA + 3 dehydrosphinganine c18h38no2 | cytosol | 2.3.1.50 | (G_100689326 and G_100689415) or (G_100689326 and G_100770263) | -
3-Dehydrosphinganine reductase | H+ + NADPH + 3 dehydrosphinganine c18h38no2 -> NADP+ + sphinganine c18h40no2 | cytosol | 1.1.1.102 | G_100774578 | -
dihydrosphingosine N-acyltransferase | rtotalcoa c + sphinganine c18h40no2 -> H+ + CoA + dihydroceramide | cytosol | - | G_100770521 | -
Sphingolipid C-4 Hydroxylase (Des2) | H+ + o2 + NADPH + dihydroceramide -> h2o + NADP+ + phytoceramide | cytosol | - | G_100771298 | -
dihydroceramide desaturase | NADP+ + dihydroceramide -> H+ + NADPH + n-acylsphingosine | cytosol | - | G_100753569 or G_100771298 | -
Ceramide kinase | atp c10h12n5o13p3 + n-acylsphingosine -> H+ + adp c10h12n5o10p2 + ceramide 1-phosphate(2-) | cytosol | - | G_100763715 | -
Ceramide phosphate Phosphatase | h2o + ceramide 1-phosphate(2-) -> phosphate + n-acylsphingosine | cytosol | - | G_100774527 or G_100771106 or G_100774295 or G_100772808 or G_100751688 | -
Sphingosine N-Acyltransferase | H+ + CoA + n-acylsphingosine -> sphingosine cytosol + rtotal2coa c | cytosol | - | G_100758196 or G_100774213 or G_100765986 or G_100770521 or G_100761613 or G_100765511 | -
Sphingosine N-Acyltransferase | sphinganine c18h40no2 + rtotal2coa c -> H+ + CoA + dihydroceramide | cytosol | - | G_100758196 or G_100774213 or G_100765986 or G_100770521 or G_100761613 or G_100765511 | -
dihydroceramide desaturase | FAD + dihydroceramide -> FADH2 + n-acylsphingosine | cytosol | - | G_100760423 or G_100771298 | -
Sphingomyelin synthase (cho) | phosphatidylcholine + n-acylsphingosine -> Diacylglycerol + sphingomyelin betaine | cytosol | - | G_100766719 or G_100760913 | -
Sphingomyelin Phosphodiesterase | h2o + sphingomyelin betaine -> H+ + n-acylsphingosine + choline phosphate c5h13no4p | cytosol | - | G_100755276 or G_100771550 or G_100753418 or G_100760557 or G_100755684 | -
Ceramide Glucosyltransferase | udpglucose + n-acylsphingosine -> H+ + udp c9h11n2o12p2 + d-glucosyl-n-acylsphingosine | cytosol | 2.4.1.80 | G_100689432 | -
Glucosylceramidase | h2o + d-glucosyl-n-acylsphingosine -> d-glucose + n-acylsphingosine | cytosol | - | G_100756635 or G_100772646 | -
sphingomyelin deacylase | h2o + sphingomyelin betaine -> rtotal c + sphingosylphosphorylcholine | cytosol | - | - | -
sphingomyelinase | h2o + sphingosylphosphorylcholine -> H+ + choline phosphate c5h13no4p + sphingosine cytosol | cytosol | - | G_100771550 | -
sphingosine kinase 2 | atp c10h12n5o13p3 + sphingosine cytosol -> H+ + adp c10h12n5o10p2 + sphingosine 1-phosphate | cytosol | 2.7.1.91 | G_100774790 or G_100762053 | -
sphinganine-1-phosphate palmitaldehyde-lyase | sphingosine 1-phosphate -> ethanolamine phosphate c2h7no4p + hexadecenal | cytosol | - | G_100761441 | -
hexadecanal:NADP+ delta2-oxidoreductase | H+ + NADPH + hexadecenal -> NADP+ + hexadecanal c16h32o | cytosol | - | - | -
Sphingosine 1-phosphate phosphatase | h2o + sphingosine 1-phosphate -> phosphate + sphingosine cytosol | cytosol | 3.1.3.4 | - | -
Ceramidase | H+ + h2o + dihydroceramide <-> sphinganine c18h40no2 + r total 2 position | cytosol | - | G_100766923 or G_100771068 or G_100773997 or G_100758912 or G_100765841 | -
sphingolipid long chain base kinase (sphinganine) | atp c10h12n5o13p3 + sphinganine c18h40no2 -> H+ + adp c10h12n5o10p2 + sphinganine 1 phosphate c18h39no5p | cytosol | 2.7.1.91 | G_100774790 or G_100762053 | -
3-sn-phosphatidate phosphohydrolase Sphingolipid metabolism EC:3.1.3.4 | h2o + sphinganine 1 phosphate c18h39no5p -> phosphate + sphinganine c18h40no2 | cytosol | - | G_100766871 or G_100760822 | -
RE2675 | H+ + NADH + o2 + dihydroceramide -> 2 h2o + NAD+ + n-acylsphingosine | cytosol | - | G_100753569 | -
Sphingosine-1-phosphate lyase | h2o + sphingosine 1-phosphate -> H+ + hexadecanoate (n-c16:0) + ethanolamine phosphate c2h7no4p | endoplasmic reticulum | - | G_100761441 | -
sphingomyelin phosphodiesterase 3, neutral membrane (neutral sphingomyelinase II) | h2o + sphingomyelin betaine -> H+ + choline phosphate c5h13no4p + n-acylsphingosine | lysosome | - | G_100760557 | -
Sphingosine Kinase 1 | atp c10h12n5o13p3 + phytosphingosine -> H+ + adp c10h12n5o10p2 + phytosphingosine-1-phosphate | cytosol | - | G_100762053 | -
Sphingosine Kinase 2 | atp c10h12n5o13p3 + sphingosine -> H+ + adp c10h12n5o10p2 + sphingosine 1-phosphate | nucleus | - | G_100774790 | -
Sphingosine Kinase 2 | atp c10h12n5o13p3 + sphinganine -> H+ + adp c10h12n5o10p2 + (2s,3r)-2-azaniumyl-3-hydroxyoctadecyl phosphate | nucleus | - | G_100774790 | -
Ceramide glucosyltransferase | udpglucose + n-acylsphingosine -> H+ + udp c9h11n2o12p2 + d-glucosyl-n-acylsphingosine | endoplasmic reticulum | - | G_100689432 | -
HMR 0765 | d-glucosyl-n-acylsphingosine + udpgalactose -> H+ + udp c9h11n2o12p2 + galactosyl glucosyl ceramide | endoplasmic reticulum | - | G_100762757 or G_100769652 or G_100770177 or G_100768002 or G_100772511 or G_100689430 or G_100762273 or G_100767659 or G_100762043 or G_100689434 or G_100771969 or G_100689438 or G_100772458 or G_100689435 or G_100760777 or G_100751391 or G_100773968 or G_100756528 or G_100764842 or G_100768670 or G_100771256 or G_100760456 or G_100689347 or G_100689346 or G_100766715 or G_100768564 or G_100760325 or G_100752084 or G_100760696 or G_100771275 or G_100766691 or G_100761765 or G_100689036 or G_100760260 or G_100751193 or G_100769077 or G_100757919 or G_103160327 or G_100773213 or G_100772214 or G_100755714 or G_100759864 or G_100754814 or G_100758336 or G_100768656 or G_100761532 or G_100774333 or G_103159649 or G_100773731 | -
sphingomyelin phosphodiesterase 3, neutral membrane (neutral sphingomyelinase II) | h2o + sphingomyelin betaine -> H+ + n-acylsphingosine + choline phosphate c5h13no4p | Golgi apparatus | - | G_100755276 | -
Sphingomyelin Synthase 1 Or Sphingomyelin Synthase 2 | n-acylsphingosine + phosphatidylcholine -> sphingomyelin betaine + Diacylglycerol | Golgi apparatus | - | G_100760913 or G_100766719 | -

Genes: G_100770462, G_100773213, G_100772055, G_100767446, G_100753973, G_100689373, G_100760327, G_100759507, G_100752709, G_100750552, G_100756951, G_100756663, G_100766960, G_100774527, G_100771106, G_100774295, G_100772808, G_100751688, G_100761441, G_100774578, G_100773997, G_100766923, G_100758912, G_100754567, G_100771068, G_100756438, G_100751197, G_100755714, G_100774815, G_100760161, G_100764057, G_100689430, G_100689434, G_100689346, G_100689435, G_100763715, G_100771298, G_100753569, G_100760423, G_100770521, G_100757047, G_100751185, G_100760260, G_100758336, G_100756367, G_100755837, G_100751905, G_100764682, G_100756415, G_100756635, G_100772646, G_100771256, G_100758196, G_100774213, G_100765986, G_100761613, G_100765511, G_100765841, G_100762757, G_100769652, G_100770177, G_100768002, G_100772511, G_100762273, G_100767659, G_100762043, G_100771969, G_100689438, G_100772458, G_100760777, G_100751391, G_100773968, G_100756528, G_100764842, G_100768670, G_100760456, G_100689347, G_100766715, G_100768564, G_100760325, G_100752084, G_100760696, G_100771275, G_100766691, G_100761765, G_100689036, G_100751193, G_100769077, G_100757919, G_103160327, G_100772214, G_100759864, G_100754814, G_100768656, G_100761532, G_100774333, G_103159649, G_100773731, G_100751670, G_100689301, G_100689090, G_100766871, G_100760822, G_100689326, G_100689415, G_100770263, G_100767717, G_100754838, G_100774790, G_100762053, G_100755276, G_100760557, G_100771550, G_100753418, G_100755684, G_100766719, G_100760913, G_113836690, G_100768920, G_100754088, G_100764454, G_100762285, G_100757138, G_100759381, G_100759065, G_100689217, G_100750766, G_100689432